One subsystem of MEint885_SEED_model (joshamilton/Hamilton_acI_2017), a genome-scale metabolic model of an organism or community that the file does not name: 4 reactions and 2 genes.
The model file names no subsystems; reactions are grouped by the subsystem or pathway that their identifiers have in BiGG, VMH, KEGG or MetaCyc, so a group may be only a fragment of its pathway.

- NADP + 5-Methyltetrahydrofolate <=> H+ + 5-10-Methylenetetrahydrofolate + NADPH in the cytosol_0. 5-methyltetrahydrofolate:NADP+ oxidoreductase (EC 1.7.99.5), encoded by MEint885_CDS_1023.
- 5-Methyltetrahydrofolate + NAD <=> H+ + NADH + 5-10-Methylenetetrahydrofolate in the cytosol_0. 5-methyltetrahydrofolate:NAD+ oxidoreductase (EC 1.5.1.20), encoded by MEint885_CDS_1023.
- NADP + 5-10-Methylenetetrahydrofolate <=> 5-10-Methenyltetrahydrofolate + NADPH in the cytosol_0. 5,10-methylenetetrahydrofolate:NADP+ oxidoreductase (EC 1.5.1.5), encoded by MEint885_CDS_1506 and MEint885_CDS_1506.
- H2O + 5-10-Methenyltetrahydrofolate <=> 10-Formyltetrahydrofolate + H+ in the cytosol_0. 5,10-Methenyltetrahydrofolate 5-hydrolase(decyclizing) (EC 3.5.4.9), encoded by MEint885_CDS_1506 and MEint885_CDS_1506.

Subsystem: One carbon pool by folate